One subsystem of Co-Culture Model (esig626/Metabolic_Networks), a genome-scale metabolic model of an organism or community that the file does not name: 3 reactions.
The model file names no subsystems; reactions are grouped by the subsystem or pathway that their identifiers have in BiGG, VMH, KEGG or MetaCyc, so a group may be only a fragment of its pathway.

1. Glycerol-3-phosphate acyltransferase
   Rtotalcoa c + Glycerol 3-phosphate ⇌ Lysophosphatidic acid (homo sapiens) + CoA + 2 H+  (cytoplasm)

2. 1-acylglycerol-3-phosphate O-acyltransferase 1
   Rtotal2coa c + Lysophosphatidic acid (homo sapiens) + 2 H+ ⇌ CoA + Phosphatidic acid (homo sapiens)  (cytoplasm)

3. Phosphatidic acid phosphatase
   H2O + Phosphatidic acid (homo sapiens) ⇌ Diacylglycerol (homo sapiens) + Phosphate  (cytoplasm)

Subsystem: Triacylglycerol Synthesis